Cardiolipin Biosynthesis CL(20:5(5Z,8Z,11Z,14Z,17Z)/18:4(6Z,9Z,12Z,15Z)/16:0/16:1(9Z)) (SMP0244469)

Organism: Homo sapiens
Category: Metabolite Pathway / Metabolic

Summary:
Cardiolipin (CL) is an important component of the inner mitochondrial membrane where it constitutes about 20% of the total lipid composition. It is essential for the optimal function of numerous enzymes that are involved in mitochondrial energy metabolism (Wikipedia). Cardiolipin biosynthesis occurs mainly in the mitochondria, but there also exists an alternative synthesis route for CDP-diacylglycerol that takes place in the endoplasmic reticulum. This second route may supplement this pathway. All membrane-localized enzymes are coloured dark green in the image. First, dihydroxyacetone phosphate (or glycerone phosphate) from glycolysis is used by the cytosolic enzyme glycerol-3-phosphate dehydrogenase [NAD(+)] to synthesize sn-glycerol 3-phosphate. Second, the mitochondrial outer membrane enzyme glycerol-3-phosphate acyltransferase esterifies an acyl-group to the sn-1 position of sn-glycerol 3-phosphate to form 1-acyl-sn-glycerol 3-phosphate (lysophosphatidic acid or LPA). Third, the enzyme 1-acyl-sn-glycerol-3-phosphate acyltransferase converts LPA into phosphatidic acid (PA or 1,2-diacyl-sn-glycerol 3-phosphate) by esterifying an acyl-group to the sn-2 position of the glycerol backbone. PA is then transferred to the inner mitochondrial membrane to continue cardiolipin synthesis. Fourth, magnesium-dependent phosphatidate cytidylyltransferase catalyzes the conversion of PA into CDP-diacylglycerol. Fifth, CDP-diacylglycerol--glycerol-3-phosphate 3-phosphatidyltransferase synthesizes phosphatidylglycerophosphate (PGP). Sixth, phosphatidylglycerophosphatase and protein-tyrosine phosphatase dephosphorylates PGP to form phosphatidylglycerol (PG). Last, cardiolipin synthase catalyzes the synthesis of cardiolipin by transferring a phosphatidyl group from a second CDP-diacylglycerol to PG. It requires a divalent metal cation cofactor.

Proteins:
Glycerol-3-phosphate dehydrogenase [NAD(+)], cytoplasmic (GPD1, P21695); 1-Acyl-sn-glycerol-3-phosphate acyltransferase epsilon (AGPAT5, Q9NUQ2); Phosphatidate cytidylyltransferase 2 (CDS2, O95674); CDP-diacylglycerol--glycerol-3-phosphate 3-phosphatidyltransferase, mitochondrial (PGS1, Q32NB8); Phosphatidylglycerophosphatase and protein-tyrosine phosphatase 1 (PTPMT1, Q8WUK0); Cardiolipin synthase (CRLS1, Q9UJA2); Glycerol-3-phosphate acyltransferase

Genes in the diagram:
GPAM

Metabolites:
CDP-DG(16:0/16:1(9Z)); Coenzyme A; Cytidine monophosphate; Cytidine triphosphate; Dihydroxyacetone phosphate; Eicosapentaenoyl-CoA; Glycerol 3-phosphate; Hydrogen Ion; LysoPA(20:5(5Z,8Z,11Z,14Z,17Z)/0:0); NAD; NADH; PA(20:5(5Z,8Z,11Z,14Z,17Z)/18:4(6Z,9Z,12Z,15Z)); PG(16:0/16:0); Phosphate; Pyrophosphate; Stearidonoyl-CoA; Water

Reactions among these elements:
1. Dihydroxyacetone phosphate + NADH => Glycerol 3-phosphate + NAD; catalysed by Glycerol-3-phosphate dehydrogenase [NAD(+)], cytoplasmic (GPD1)
2. Eicosapentaenoyl-CoA + Glycerol 3-phosphate => Coenzyme A + LysoPA(20:5(5Z,8Z,11Z,14Z,17Z)/0:0); catalysed by Glycerol-3-phosphate acyltransferase (GPAM)

References:
PMID 16678169, PMID 21173190, PMID 22409430, PMID 16460752, PMID 24549054, PMID 7772607, PMID 14702039, PMID 17974005